Pentose phosphate pathway in Leifsonia xyli subsp. cynodontis DSM 46306
Subsystem of KBase model GCF_000470775.1, a genome-scale metabolic model of Leifsonia xyli subsp. cynodontis DSM 46306. It holds 10 reactions and 12 genes.
The model file names no subsystems; reactions are grouped by the subsystem or pathway that their identifiers have in BiGG, VMH, KEGG or MetaCyc, so a group may be only a fragment of its pathway.

reaction | equation | compartment | EC | gene rule | PMID
rxn01123_c0: ATP:2-dehydro-3-deoxy-D-gluconate 6-phosphotransferase | ATP + 2-keto-3-deoxygluconate <-> ADP + H+ + 2-Keto-3-deoxy-6-phosphogluconate | cytosol | 2.7.1.178, 2.7.1.45 | O159_RS00345 | -
rxn00784_c0: 2-deoxy-D-ribose-5-phosphate acetaldehyde-lyase (D-glyceraldehyde-3-phosphate-forming) | deoxyribose-5-phosphate <-> Acetaldehyde + Glyceraldehyde3-phosphate | cytosol | 4.1.2.4 | O159_RS03500 | -
rxn01333_c0: sedoheptulose-7-phosphate:D-glyceraldehyde-3-phosphate glyceronetransferase | Glyceraldehyde3-phosphate + Sedoheptulose7-phosphate <-> D-fructose-6-phosphate + D-Erythrose4-phosphate | cytosol | 2.2.1.2 | O159_RS05735 | -
rxn01200_c0: Sedoheptulose-7-phosphate:D-glyceraldehyde-3-phosphate glycolaldehyde transferase | Glyceraldehyde3-phosphate + Sedoheptulose7-phosphate <-> ribose-5-phosphate + D-Xylulose5-phosphate | cytosol | 2.2.1.1 | O159_RS05740 | -
rxn00777_c0: D-ribose-5-phosphate aldose-ketose-isomerase | ribose-5-phosphate <-> D-Ribulose5-phosphate | cytosol | 5.3.1.6 | O159_RS06975 | -
rxn01116_c0: D-Ribulose-5-phosphate 3-epimerase | D-Ribulose5-phosphate <-> D-Xylulose5-phosphate | cytosol | 5.1.3.1 | O159_RS05505 | -
rxn00770_c0: ATP:D-ribose-5-phosphate diphosphotransferase | ATP + ribose-5-phosphate <-> AMP + H+ + PRPP | cytosol | 2.7.6.1 | O159_RS03230 | -
rxn01975_c0: beta-D-Glucose-6-phosphate:NADP+ 1-oxoreductase | NADP + beta-D-Glucose 6-phosphate <-> NADPH + H+ + 6-phospho-D-glucono-1-5-lactone | cytosol | 1.1.1.49 | O159_RS05725 | -
rxn01476_c0: 6-Phospho-D-glucono-1,5-lactone lactonohydrolase | H2O + 6-phospho-D-glucono-1-5-lactone -> H+ + 6-Phospho-D-gluconate | cytosol | 3.1.1.31 | O159_RS05715 or O159_RS00425 | -
rxn01115_c0: 6-Phospho-D-gluconate:NADP+ 2-oxidoreductase (decarboxylating) | NADP + 6-Phospho-D-gluconate -> NADPH + CO2 + D-Ribulose5-phosphate | cytosol | 1.1.1.351, 1.1.1.44 | O159_RS09050 and O159_RS00015 | -